91892.16 (emmamglass/PATHGENN): C5-Branched dibasic acid metabolism
Organism: Legionella pneumophila subsp. fraseri
5 reactions and 6 genes.
The model file names no subsystems; reactions are grouped by the subsystem or pathway that their identifiers have in BiGG, VMH, KEGG or MetaCyc, so a group may be only a fragment of its pathway.
Identifiers like llo:LLO_3024 are KEGG genes, often of other species, which seem to stand in for this genome's matching genes.

1. Succinyl-CoA:citramalate CoA-transferase, EC 2.8.3.20, 2.8.3.7
   Itaconate + Succinyl-CoA <-> Itaconyl-CoA + Succinate  (cytosol)
   Genes: llo:LLO_3024 or aei:AOY20_13440

2. Succinyl-CoA:citramalate CoA-transferase, EC 2.8.3.7
   S-Citramalate + Succinyl-CoA <-> Succinate + L-Citramalyl-CoA  (cytosol)
   Genes: aei:AOY20_13440

3. (3S)-Citramalyl-Coa Pyruvate-Lyase (Acetyl-Coa-Forming), EC 4.1.3.24, 4.1.3.25
   L-Citramalyl-CoA <-> Pyruvate + Acetyl-CoA  (cytosol)
   Genes: tmc:LMI_0901

4. (3S)-Citramalyl-Coa Hydro-Lyase (Itaconyl-Coa-Forming), EC 4.2.1.56
   L-Citramalyl-CoA <-> H2O + Itaconyl-CoA  (cytosol)
   Genes: tmc:LMI_0900

5. Itaconate--CoA ligase (ADP-forming), EC 6.2.1.5
   ATP + CoA + Itaconate <-> ADP + Phosphate + Itaconyl-CoA  (cytosol)
   Genes: lpu:LPE509_02680 or lpn:lpg0535

Genes: llo:LLO_3024, aei:AOY20_13440, lpu:LPE509_02680, lpn:lpg0535, tmc:LMI_0901, tmc:LMI_0900